Carbapenem biosynthesis - Acinetobacter sp. NCu2D-2
KEGG pathway aciu00332
Organism: Acinetobacter sp. NCu2D-2 (Prokaryotes > Bacteria > other Gammaproteobacteria > Acinetobacter)
The steps and any description are KEGG's general ones. This genome's genes are matched to them by orthology.
Class: Metabolism > Biosynthesis of other secondary metabolites

[Reactions]
L-Glutamate => L-Glutamyl 5-phosphate. ATP + L-Glutamate <=> ADP + L-Glutamyl 5-phosphate (R00239, EC 2.7.2.11). Catalysed by glutamate 5-kinase: A3K93_04275.
L-Glutamyl 5-phosphate => L-Glutamate 5-semialdehyde. L-Glutamate 5-semialdehyde + Orthophosphate + NADP+ <=> L-Glutamyl 5-phosphate + NADPH + H+ (R03313, EC 1.2.1.41). Catalysed by glutamate-5-semialdehyde dehydrogenase: A3K93_01670.
